Ubiquinone and other terpenoid-quinone biosynthesis in Haloferax mediterranei (strain ATCC 33500 / DSM 1411 / JCM 8866 / NBRC 14739 / NCIMB 2177 / R-4)
Subsystem of Path2Models BMID000000142725, a genome-scale metabolic model of Haloferax mediterranei (strain ATCC 33500 / DSM 1411 / JCM 8866 / NBRC 14739 / NCIMB 2177 / R-4). It holds 13 reactions and 12 genes.
The model assigns no subsystems; reactions are grouped by the KEGG pathway of their KEGG reaction, so a group may be only a fragment of its pathway. Arrows are two-way because the pipeline did not curate directions.

1. 4-(2-carboxyphenyl)-4-oxobutanoyl-CoA dehydratase (cyclizing), EC 4.1.3.36
   H2O + 1,4-dihydroxy-2-naphthoyl-CoA(4-) <=> H(+) + 4-(2'-carboxyphenyl)-4-oxobutyryl-CoA  (intracellular)
   Genes: HFX_RS07485

2. O-Succinylbenzoate:CoA ligase (AMP-forming), EC 6.2.1.26
   diphosphate(3-) + AMP + 4-(2'-carboxyphenyl)-4-oxobutyryl-CoA <=> CoA + 2-succinatobenzoate + ATP  (intracellular)
   Genes: menE

3. chorismate hydroxymutase, EC 5.4.4.2, 5.4.99.6
   chorismate(2-) <=> isochorismate(2-)  (intracellular)
   Genes: HFX_RS07505

4. 2-succinyl-5-enolpyruvyl-6-hydroxy-3-cyclohexene-1-carboxylate synthase, EC 2.2.1.9
   H(+) + 2-oxoglutarate + isochorismate(2-) <=> CO(2) + 2-succinyl-5-enolpyruvyl-6-hydroxy-3-cyclohexene-1-carboxylate  (intracellular)
   Genes: menD

5. all-trans-polyprenyl diphosphate:1,4-dihydroxy-2-naphthoate polyprenyltransferase, EC 2.5.1.74
   1,4-dihydroxy-2-naphthoate + all-trans-Octaprenyl diphosphate <=> diphosphate(3-) + CO(2) + 2-Demethylmenaquinone  (intracellular)
   Genes: HFX_RS07470

6. S-adenosyl-L-methione:demethylmenaquinone methyltransferase, EC 2.1.1.163
   H(+) + S-adenosyl-L-homocysteine + Menaquinone <=> S-adenosyl-L-methionine + 2-Demethylmenaquinone  (intracellular)
   Genes: HFX_RS01440

7. R06859, EC 2.1.1.163
   H(+) + Phylloquinone + S-adenosyl-L-homocysteine <=> S-adenosyl-L-methionine + demethylphylloquinone  (intracellular)
   Genes: HFX_RS01440

8. R06858, EC 2.5.1.-
   1,4-dihydroxy-2-naphthoate + Phytyl diphosphate <=> diphosphate(3-) + CO(2) + demethylphylloquinone  (intracellular)
   Genes: HFX_RS07470

9. Polyisopentenylpyrolinate:4-hydroxybenzoate nonaprenyltransferase, EC 2.5.1.-, 2.5.1.39
   H(+) + diphosphate(3-) + 4-Hydroxy-3-polyprenylbenzoate <=> 4-hydroxybenzoate + all-trans-Polyprenyl diphosphate  (intracellular)
   Genes: HFX_RS07345 or HFX_RS15680

10. all-trans-octaprenyl-diphosphate:4-hydroxybenzoate 3-octaprenyltransferase, EC 2.5.1.-, 2.5.1.39
   4-hydroxybenzoate + all-trans-Octaprenyl diphosphate <=> diphosphate(3-) + 4-hydroxy-3-octaprenylbenzoate  (intracellular)
   Genes: HFX_RS07345 or HFX_RS15680

11. R08774, EC 2.1.1.201
   S-adenosyl-L-homocysteine + 2-Polyprenyl-3-methyl-6-methoxy-1,4-benzoquinone <=> S-adenosyl-L-methionine + 2-Polyprenyl-6-methoxy-1,4-benzoquinone  (intracellular)
   Genes: HFX_RS01440

12. methyltransferase, EC 2.1.1.163, 2.1.1.201
   H(+) + S-adenosyl-L-homocysteine + 2-Octaprenyl-3-methyl-6-methoxy-1,4-benzoquinone <=> S-adenosyl-L-methionine + 6-methoxy-2-octaprenyl-1,4-benzoquinone  (intracellular)
   Genes: HFX_RS01440

13. L-tyrosine:2-oxoglutarate aminotransferase, EC 2.6.1.1, 2.6.1.5, 2.6.1.57, 2.6.1.9
   2-oxoglutarate + L-tyrosine zwitterion <=> 3-(4-hydroxyphenyl)pyruvate + L-glutamate  (intracellular)
   Genes: HFX_RS04730 or HFX_RS08125 or HFX_RS17000 or hisC